Exchange and demand reactions in an organism or community that the file does not name
Subsystem of Rectum.out.p_ctg.gfa.seq.fa.len.circular.fa.137 (ParkinsonLab/ChickenGIT_modeling), a genome-scale metabolic model of an organism or community that the file does not name. It holds 128 reactions.

Boundary reactions, extracellular space, leaves the system: TRHL; L-Glutamate; Heme; L-Lysine; L-Aspartate; L-Glutamine; Ornithine; D-Ribose; Galactose; Putrescine; Xylose; Maltose; Taurine; L-Arabinose; Spermidine; H2S2O3; Cytidine; Guanosine; L-Malate; L-Alanine; BIOT; L-Cysteine; Inosine; Adenosine; Acetate; L-Asparagine; Cd2+; CELB; Fumarate; GLUM; Glycine; L-Inositol; Amylotriose; D-Mannose; PPi; Puromycin; Salicin; Succinate; Sucrose; Xanthosine; L-Fucose; Deoxyguanosine; Hg2+; Maltotetraose; Pb; D-Arabinose; Maltodextrin; Benzoate; dATP; GABA; D-Mannitol; GTP; Folate; (5beta,7alpha,12alpha)-7,12-dihydroxy-3-oxocholan-24-oate; (3beta,5beta,7alpha,12alpha)-3,7,12-trihydroxycholan-24-oate; Cellulose-e0; Xylan-b-1-4-e0; CO2; O2; 5-Methylthio-D-ribose; Propionate; Urea; (R)-1,2-Propanediol; 1,2-Propanediol; Acetaldehyde; HCN; DMSO; Methyl sulfide; Ethanol; Formaldehyde; D-Glyceraldehyde; H2O2; H2; indol; Molybdate; Nitrous oxide; NO; Propanal; (CH3)3NO; MTTL; Methane; CO; Methanol; N2; hn; n-Butanol; Acetone; 1,3-Propanediol; Pyruvate; Cholate.
Boundary reactions, extracellular space, both ways: Phosphate; D-Glucose; Mn2+; Zn2+; Sulfate; L-Arginine; L-Histidine; L-Proline; Co2+; L-Valine; L-Threonine; Ni2+; Thiamin; fe3; H+; Na+; PAN; Ca2+; Cu2+; Fe2+; D-Fructose; K+; Mg; L-Serine; H2O; NH3; H2S; Cl-; L-Tryptophan; Chorismate; L-Isoleucine; L-Leucine; L-Methionine; L-Phenylalanine; L-Tyrosine; Riboflavin.
Boundary reactions, cytosol, leaves the system: p-Cresol; Biomass.